376_genome (pavan-kumar-s/community_modelling): chitin degradation III (Serratia)
Organism: an organism or community that the file does not name
8 reactions and 8 genes.

- H2O + Chitobiose → 2 N-Acetyl-D-glucosamine in the cytosol. chitobiose N-acetylglucosaminohydrolase (EC 3.2.1.52, 3.2.1.29, 3.2.1.30), encoded by NODE_1_482236_483801 or NODE_1_1658339_1657020 or NODE_2_813383_814720 or NODE_3_552089_550479 or NODE_4_445387_443789 or NODE_4_442772_441507 or NODE_5_340356_342002 or NODE_7_97802_96312.
- H2O + GA2 → LacCer + N-Acetyl-D-chondrosamine in the cytosol. beta-D-Galactosyl-1,4-beta-D-glucosylceramide N-acetylhexosaminohydrolase (EC 3.2.1.52, 3.2.1.29, 3.2.1.30), encoded by NODE_1_482236_483801 or NODE_1_1658339_1657020 or NODE_2_813383_814720 or NODE_3_552089_550479 or NODE_4_445387_443789 or NODE_4_442772_441507 or NODE_5_340356_342002 or NODE_7_97802_96312.
- H2O + Globoside → N-Acetyl-D-chondrosamine + Trihexosylceramide in the cytosol. Trihexosylceramide N-acetylhexosaminohydrolase (EC 3.2.1.52, 3.2.1.29, 3.2.1.30), encoded by NODE_1_482236_483801 or NODE_1_1658339_1657020 or NODE_2_813383_814720 or NODE_3_552089_550479 or NODE_4_445387_443789 or NODE_4_442772_441507 or NODE_5_340356_342002 or NODE_7_97802_96312.
- H2O + GM2 → N-Acetyl-D-chondrosamine + GM3 in the cytosol. N-Acetyl-D-galactosaminyl-(N-acetylneuraminyl)-D-galactosyl-D- glucosylceramide N-acetylhexosaminohydrolase (EC 3.2.1.52, 3.2.1.29, 3.2.1.30), encoded by NODE_1_482236_483801 or NODE_1_1658339_1657020 or NODE_2_813383_814720 or NODE_3_552089_550479 or NODE_4_445387_443789 or NODE_4_442772_441507 or NODE_5_340356_342002 or NODE_7_97802_96312.
- H2O + Chitobiose → 2 N-Acetyl-beta-D-glucosamine in the cytosol. chitobiose N-acetylglucosaminohydrolase (EC 3.2.1.52, 3.2.1.29, 3.2.1.30), encoded by NODE_1_482236_483801 or NODE_1_1658339_1657020 or NODE_2_813383_814720 or NODE_3_552089_550479 or NODE_4_445387_443789 or NODE_4_442772_441507 or NODE_5_340356_342002 or NODE_7_97802_96312.
- H2O + GA2 → LacCer + N-Acetyl-beta-D-galactosamine in the cytosol. beta-D-Galactosyl-1,4-beta-D-glucosylceramide N-acetylhexosaminohydrolase (EC 3.2.1.52, 3.2.1.29, 3.2.1.30), encoded by NODE_1_482236_483801 or NODE_1_1658339_1657020 or NODE_2_813383_814720 or NODE_3_552089_550479 or NODE_4_445387_443789 or NODE_4_442772_441507 or NODE_5_340356_342002 or NODE_7_97802_96312.
- H2O + Globoside → Trihexosylceramide + N-Acetyl-beta-D-galactosamine in the cytosol. Trihexosylceramide N-acetylhexosaminohydrolase (EC 3.2.1.52, 3.2.1.29, 3.2.1.30), encoded by NODE_1_482236_483801 or NODE_1_1658339_1657020 or NODE_2_813383_814720 or NODE_3_552089_550479 or NODE_4_445387_443789 or NODE_4_442772_441507 or NODE_5_340356_342002 or NODE_7_97802_96312.
- H2O + GM2 → GM3 + N-Acetyl-beta-D-galactosamine in the cytosol. N-Acetyl-D-galactosaminyl-(N-acetylneuraminyl)-D-galactosyl-D- glucosylceramide N-acetylhexosaminohydrolase (EC 3.2.1.52, 3.2.1.29, 3.2.1.30), encoded by NODE_1_482236_483801 or NODE_1_1658339_1657020 or NODE_2_813383_814720 or NODE_3_552089_550479 or NODE_4_445387_443789 or NODE_4_442772_441507 or NODE_5_340356_342002 or NODE_7_97802_96312.